One subsystem of Dorea formicigenerans ATCC 27755 (cgj-tang/MAMBO_MCMC_run), a genome-scale metabolic model of Dorea formicigenerans ATCC 27755: 28 reactions and 8 genes.
The model file names no subsystems; reactions are grouped by the subsystem or pathway that their identifiers have in BiGG, VMH, KEGG or MetaCyc, so a group may be only a fragment of its pathway.

1. R07384
   CMP + 2 H+ + Plasmenylethanolamine <=> 1-Alkenyl-2-acylglycerol + CDP-ethanolamine(1-)  (cytosol)
   Genes: g.1356.peg.2566

2. CDP-glycerol polyglycerophosphate glycerophosphotransferase
   N-Acetyl-beta-D-mannosaminyl-1,4-N-acetyl-D- glucosaminyldiphosphoundecaprenol + 45 CDPglycerol <=> 45 CMP + 45 H+ + Prenol-45n teichoic acid  (cytosol)
   Genes: Unknown

3. D-alanine-polyphosphoribitol ligase
   45 D-alanine + 45 ATP + Prenol-45n teichoic acid => 45 AMP + 45 H2O + 45 Diphosphate + Prenol-45n teichoic acid-alanine substituted  (cytosol)
   Genes: Unknown

4. Teichoic acid D-alanine substituted export
   Peptidoglycan polymer (n-1 subunits) + Prenol-45n teichoic acid-alanine substituted <=> glycerol teichoic acid (n=45), linked, D-ala substituted + Undecaprenyl phosphate  (cytosol)
   Genes: Unknown and (g.1356.peg.2346 or g.1356.peg.2169)

5. Teichoic acid glucose substituted export
   Peptidoglycan polymer (n-1 subunits) + Prenol-45n teichoic acid-glucose substituted <=> glycerol teichoic acid (n=45), linked, glucose substituted + Undecaprenyl phosphate  (cytosol)
   Genes: (g.1356.peg.2169 or g.1356.peg.2346) and Unknown

6. Teichoic acid unsubstituted export
   Peptidoglycan polymer (n-1 subunits) + Prenol-45n teichoic acid <=> glycerol teichoic acid (n=45), linked, unsubstituted + Undecaprenyl phosphate  (cytosol)
   Genes: Unknown and (g.1356.peg.2169 or g.1356.peg.2346)

7. Polyglycerol-phosphate alpha-glucosyltransferase
   Prenol-45n teichoic acid + 45 UDPglucose <=> 45 H+ + Prenol-45n teichoic acid-glucose substituted + 45 UDP  (cytosol)
   Genes: Unknown

8. Ethanolamine phosphorylase, EC 4.99.1.-
   etha + phosphate => (2-Aminoethyl)phosphonate + Hydrogen peroxide  (cytosol)
   Genes: g.1356.peg.1381

9. Hexadecanoyl(palmitoyl)-glycerol-3-phosphate O-acyltransferase
   Glycerol 3-phosphate + fa6coa,Iso-C16:0 CoA Isohexadecanoyl-CoA <=> 1-hexadecanoyl-sn-glycerol 3-phosphate + CoA  (cytosol)
   Genes: g.1356.peg.2582 and g.1356.peg.494

10. isoheptadecanoyl-UDP-glucosyltransferase (monoglucosyl)
   1,2-Diisoheptadecanoyl-sn-glycerol + UDPglucose <=> H+ + Monoglucosyl-1,2 diisoheptadecanoylglycerol + UDP  (cytosol)
   Genes: Unknown

11. isoheptadecanoyl-UDP-glucosyltransferase (diglucosyl)
   Monoglucosyl-1,2 diisoheptadecanoylglycerol + UDPglucose <=> Diglucosyl-1,2 diisoheptadecanoylglycerol + H+ + UDP  (cytosol)
   Genes: Unknown

12. isoheptadecanoyl-lipoteichoic acid synthesis (n=24), linked, unsubstituted, EC 2.7.8.12
   24 CDPglycerol + Diglucosyl-1,2 diisoheptadecanoylglycerol <=> 24 CMP + 24 H+ + Isoheptadecanoyllipoteichoic acid (n=24), linked, unsubstituted  (cytosol)
   Genes: Unknown

13. Isoheptadecanoyl-lipoteichoic acid synthesis n=24 linked glucose substituted
   Isoheptadecanoyllipoteichoic acid (n=24), linked, unsubstituted + 24 UDPglucose <=> 24 H+ + Isoheptadecanoyllipoteichoic acid (n=24), linked, glucose substituted + 24 UDP  (cytosol)
   Genes: Unknown

14. Isoheptadecanoyl-lipoteichoic acid synthesis n=24 unlinked D-alanine substituted
   24 D-alanine + 24 ATP + Isoheptadecanoyllipoteichoic acid (n=24), linked, unsubstituted => 24 AMP + 24 H2O + Isoheptadecanoyllipoteichoic acid (n=24), linked, D-alanine substituted + 24 Diphosphate  (cytosol)
   Genes: Unknown

15. isoheptadecanoyl-lipoteichoic acid synthesis (n=24), linked, N-acetylglucosamine substituted, EC 2.7.8.-
   Isoheptadecanoyllipoteichoic acid (n=24), linked, unsubstituted + 24 UDP-N-acetyl-alpha-D-glucosamine(2-) <=> 24 H+ + Isoheptadecanoyllipoteichoic acid (n=24), linked, N-acetyl-D-glucosamine + 24 UDP  (cytosol)
   Genes: Unknown

16. Peptidoglycan subunit synthesis
   Peptidoglycan polymer (n-1 subunits) + H+ + Undecaprenyl-diphospho-N-acetylmuramoyl-(N-acetylglucosamine)-L-ala-D-glu-meso-2,6-diaminopimeloyl-D-ala-D-ala => Peptidoglycan polymer (n subunits) + CO2 + Undecaprenyl diphosphate  (cytosol)
   Genes: g.1356.peg.2655

17. Stearoyl-UDP-glucosyltransferase monoglucosyl
   1,2-Diacyl-sn-glycerol (dioctadecanoyl, n-C18:0) + UDPglucose => H+ + Monoglucosyl-1,2 distearoylglycerol + UDP  (cytosol)
   Genes: Unknown

18. Stearoyl-UDP-glucosyltransferase diglucosyl
   Monoglucosyl-1,2 distearoylglycerol + UDPglucose => Diglucosyl-1,2 distearoylglycerol + H+ + UDP  (cytosol)
   Genes: Unknown

19. stearoyl-lipoteichoic acid synthesis (n=24), linked, unsubstituted, EC 2.7.8.12
   24 CDPglycerol + Diglucosyl-1,2 distearoylglycerol <=> 24 CMP + 24 H+ + Stearoyllipoteichoic acid (n=24), linked, unsubstituted  (cytosol)
   Genes: Unknown

20. Stearoyl-lipoteichoic acsd synthesis n=24 linked glucose substituted
   Stearoyllipoteichoic acid (n=24), linked, unsubstituted + 24 UDPglucose <=> 24 H+ + Stearoyllipoteichoic acid (n=24), linked, glucose substituted + 24 UDP  (cytosol)
   Genes: Unknown

21. Stearoyl-lipoteichoic acid synthesis n=24 unlinked D-alanine substituted
   24 D-alanine + 24 ATP + Stearoyllipoteichoic acid (n=24), linked, unsubstituted => 24 AMP + 24 H2O + 24 Diphosphate + Stearoyllipoteichoic acid (n=24), linked, D-alanine substituted  (cytosol)
   Genes: Unknown

22. stearoyl-lipoteichoic acid synthesis (n=24), linked, N-acetylglucosamine substituted, EC 2.7.8.-
   Stearoyllipoteichoic acid (n=24), linked, unsubstituted + 24 UDP-N-acetyl-alpha-D-glucosamine(2-) <=> 24 H+ + Stearoyllipoteichoic acid (n=24), linked, N-acetyl-D-glucosamine + 24 UDP  (cytosol)
   Genes: Unknown

23. Tetradecanoyl-CoA(myristoyl)-glycerol-3-phosphate O-acyltransferase
   Glycerol 3-phosphate + Tetradecanoyl-CoA (n-C14:0CoA) <=> 1-tetradecanoyl-sn-glycerol 3-phosphate + CoA  (cytosol)
   Genes: g.1356.peg.494 and g.1356.peg.2582

24. anteisoheptadecanoyl-lipoteichoic acid synthesis (n=24), linked, unsubstituted, EC 2.7.8.12
   24 CDPglycerol + Diglucosyl-1,2 dianteisoheptadecanoylglycerol <=> Anteisoheptadecanoyllipoteichoic acid (n=24), linked, unsubstituted + 24 CMP + 24 H+  (cytosol)
   Genes: Unknown

25. Anteisoheptadecanoyl-lipoteichoic acid synthesis n=24 linked glucose substituted
   Anteisoheptadecanoyllipoteichoic acid (n=24), linked, unsubstituted + 24 UDPglucose <=> Anteisoheptadecanoyllipoteichoic acid (n=24), linked, glucose substituted + 24 H+ + 24 UDP  (cytosol)
   Genes: Unknown

26. Anteisoheptadecanoyl-lipoteichoic acid synthesis n=24 unlinked D-alanine substituted
   Anteisoheptadecanoyllipoteichoic acid (n=24), linked, unsubstituted + 24 D-alanine + 24 ATP => Anteisoheptadecanoyllipoteichoic acid (n=24), linked, D-alanine substituted + 24 AMP + 24 H2O + 24 Diphosphate  (cytosol)
   Genes: Unknown

27. anteisoheptadecanoyl-lipoteichoic acid synthesis (n=24), linked, N-acetylglucosamine substituted, EC 2.7.8.-
   Anteisoheptadecanoyllipoteichoic acid (n=24), linked, unsubstituted + 24 UDP-N-acetyl-alpha-D-glucosamine(2-) <=> Anteisoheptadecanoyllipoteichoic acid (n=24), linked, N-acetyl-D-glucosamine + 24 H+ + 24 UDP  (cytosol)
   Genes: Unknown

28. Minor teichoic acid synthesis (n=30)
   H2O + 30 UDP-N-acetyl-D-galactosamine(2-) + 30 UDPglucose <=> minor teichoic acid (acetylgalactosamine glucose phosphate, n=30) + 30 UDP + 30 UMP  (cytosol)
   Genes: Unknown

Genes: Unknown, g.1356.peg.2566, g.1356.peg.1381, g.1356.peg.2582, g.1356.peg.494, g.1356.peg.2655, g.1356.peg.2346, g.1356.peg.2169

Subsystem: Cell wall biosynthesis